Exchange and demand reactions in an organism or community that the file does not name
Subsystem of D_formicigenerans (behzadk/ParaGEM), a genome-scale metabolic model of an organism or community that the file does not name. It holds 145 reactions.

Boundary reactions, extracellular space, both ways: (R)-Propane-1,2-diol; D-Glucose; H2O; H+; 2-Phosphoglycolate; L-Leucine; 4-Aminobenzoate; L-Alanine; 4-Hydroxy-L-threonine; Chloride; L-alanine-D-glutamate-meso-2,6-diaminoheptanedioate-D-alanine; Dextrin; L-Arabinose; L Arabinitol; Acetaldehyde; Acetate; Choline; N-Acetylneuraminate; Phosphate; Riboflavin; Adenosine; Ammonium; Adenine; Agmatine; L-Malate; D-Alanyl-D-alanine; L-Cysteine; D-Alanine; L-Glutamine; Glycine; L-Serine; L-Threonine; L-Arginine; Allantoin; Cys-Gly; N-Acetyl-D-glucosamine(anhydrous)N-Acetylmuramic acid; D Arabinose; Fe3+; L-Lysine; Ornithine; L-Aspartate; Potassium; L-Proline; Benzoate; Calcium; 1,5-Diaminopentane; L-Citrulline; Magnesium; Mn2+; Co2+; Zinc; Succinate; Formate; Oxalate; CO2; Cytosine; Cu2+; L-Glutamate; Decanoate (n-C10:0); Dodecanoate (n-C12:0); D-Lactate; Deoxyribose; D-Serine; D-Galacturonate; Hexadecanoate (n-C16:0); Octadecanoate (n-C18:0); Tetradecanoate (n-C14:0); Ethanolamine; Ethanol; H2; Fe2+; Enterochelin; Fe-enterobactin; D-Fructose; Fumarate; Sn-Glycero-3-phosphoethanolamine; D-Galactose; Galactitol; D-Glucuronate; Glycerol 3-phosphate; Glycine betaine; Glycolate; Guanine; Hydrogen sulfide; 4-Hydroxyphenylacetate; Hypoxanthine; Hexanoate (n-C6:0); Isocitrate; Indole 3 acetaldehyde; L-Isoleucine; Myo-Inositol; Lactose; L-Lactate; Maltoheptaose; D-Mannose 1-phosphate; D-Mannose 6-phosphate; Two linked disacharide pentapeptide murein units (uncrosslinked, middle of chain); Two disacharide linked murein units, pentapeptide crosslinked tetrapeptide (A2pm->D-ala) (middle of chain); Two disacharide linked murein units, pentapeptide corsslinked tripeptide (A2pm->A2pm) (middle of chain); Three linked disacharide pentapeptide murein units (uncrosslinked, middle of chain); Three disacharide linked murein units (pentapeptide crosslinked tetrapeptide (A2pm->D-ala) tetrapeptide corsslinked tetrapeptide (A2pm->D-ala)) (middle of chain); Two disacharide linked murein units, tetrapeptide corsslinked tetrapeptide (A2pm->D-ala) (middle of chain); Three disacharide linked murein units (tetrapeptide crosslinked tetrapeptide (A2pm->D-ala) & tetrapeptide corsslinked tetrapeptide (A2pm->D-ala)) (middle of chain); Two linked disacharide pentapeptide and tetrapeptide murein units (uncrosslinked, middle of chain); Two linked disacharide tetrapeptide murein units (uncrosslinked, middle of chain); Two linked disacharide tetrapeptide and tripeptide murein units (uncrosslinked, middle of chain); Two linked disacharide pentapeptide and tripeptide murein units (uncrosslinked, middle of chain); Molybdate; Undecaprenyl-diphospho-N-acetylmuramoyl-(N-acetylglucosamine)-L-ala-D-glu-meso-2,6-diaminopimeloyl-D-ala-D-ala; Undecaprenyl diphosphate; Nicotinate; Nitrite; Undecaprenyl diphosphate galactose-rhamnose-mannose-abequose-acetyl; Octanoate (n-C8:0); Phenylacetic acid; Propionate (n-C3:0); L-Prolinylglycine; Putrescine; Pyruvate; Sulfate; Urate; L-Tryptophan; L-Valine; Raffinose; Urea; D-Ribose; Salmochelin-S4-Fe-III; Salmochelin-S4; Sulfur; Sucrose; L-tartrate; Thymine; Trehalose; Thiosulfate; Undecaprenyl phosphate; Uracil; Xanthine; D-Xylose; L-Xylulose.

Boundary reactions, cytosol, leaves the system: 4-Hydroxy-benzyl alcohol; Bis-molybdopterin guanine dinucleotide; 4-hydroxy-5-methyl-3(2H)-furanone; Oxamate; Siroheme.

Boundary reactions, extracellular space, leaves the system: Nitrate.